Ruminococcus torques ATCC 27756 (Venkateshwaran-32/microbiome_butyrate_production_research-): Nucleotide interconversion
Organism: [Ruminococcus] torques ATCC 27756
51 reactions and 25 genes.

1. Adenylate Kinase, EC 2.7.4.3
   AMP + ATP <-> 2 ADP  (cytoplasm)
   Genes: 411460.6.peg.1939
   KEGG R00127

2. Adentylate Kinase (GTP), EC 2.7.4.10, 2.7.4.4
   AMP + GTP <-> ADP + GDP  (cytoplasm)
   Genes: 411460.6.peg.1939

3. ADPribose Diphosphatase, EC 3.6.1.13
   ADPribose + H2O -> AMP + 2 H+ + alpha-D-Ribose 5-phosphate  (cytoplasm)
   Genes: 411460.6.peg.1346

4. Adenylosuccinate Synthase, EC 6.3.4.4
   L-aspartate(1-) + GTP + IMP -> N6-(1,2-Dicarboxyethyl)-AMP + GDP + 2 H+ + phosphate  (cytoplasm)
   Genes: 411460.6.peg.390 or 411460.6.peg.856
   KEGG R01135

5. 3, 5-Bisphosphate Nucleotidase, EC 3.1.3.7, 3.1.3.97
   H2O + adenosine 3,5-bismonophosphate(4-) -> AMP + phosphate  (cytoplasm)
   KEGG R00188

6. ATPcytidine 5-Phosphotransferase, EC 2.7.1.213, 2.7.1.48
   ATP + Cytidine -> ADP + CMP + H+  (cytoplasm)
   Genes: 411460.6.peg.1178
   KEGG R00513

7. cytidine kinase (GTP), EC 2.7.1.213, 2.7.1.48
   Cytidine + GTP -> CMP + GDP + H+  (cytoplasm)
   Genes: 411460.6.peg.1178
   KEGG R00517

8. Cytidylate Kinase (CMP), EC 2.7.4.14, 2.7.4.25
   ATP + CMP <-> ADP + CDP  (cytoplasm)
   Genes: 411460.6.peg.123 or (411460.6.peg.1360 and 411460.6.peg.2312 and 411460.6.peg.2317) or 411460.6.peg.210
   KEGG R00512

9. adenylate kinase (CTP)
   AMP + CTP <-> ADP + CDP  (cytoplasm)
   Genes: 411460.6.peg.1939

10. Nucleoside-Diphosphate Kinase (ATP:CDP), EC 2.7.4.6
   ATP + CDP <-> ADP + CTP  (cytoplasm)
   KEGG R00570

11. ribonucleoside-triphosphate reductase (CTP), EC 1.17.4.2
   CTP + Reduced thioredoxin -> dCTP + H2O + Oxidized thioredoxin  (cytoplasm)
   Genes: 411460.6.peg.579
   KEGG R02022

12. adenylate kinase (dCTP)
   AMP + dCTP <-> ADP + dCDP  (cytoplasm)
   Genes: 411460.6.peg.1939

13. Cytidylate Kinase (dCMP), EC 2.7.4.13, 2.7.4.14, 2.7.4.25
   ATP + dCMP <-> ADP + dCDP  (cytoplasm)
   Genes: 411460.6.peg.123 or (411460.6.peg.1360 and 411460.6.peg.2312 and 411460.6.peg.2317) or 411460.6.peg.210
   KEGG R01665

14. Nucleoside-Diphosphate Kinase (ATP:dCDP), EC 2.7.4.6
   ATP + dCDP <-> ADP + dCTP  (cytoplasm)
   KEGG R02326

15. Ribonucleoside-Diphosphate Reductase (CDP), EC 1.17.4.1
   CDP + Reduced thioredoxin -> dCDP + H2O + Oxidized thioredoxin  (cytoplasm)
   Genes: 411460.6.peg.593 and 411460.6.peg.594
   KEGG R02024

16. Deoxyguanylate Kinase (dGMP:ATP), EC 2.7.4.12, 2.7.4.13, 2.7.4.8
   ATP + dGMP <-> ADP + dGDP  (cytoplasm)
   Genes: 411460.6.peg.1128 or 411460.6.peg.966
   KEGG R02090

17. adenylate kinase (dGTP)
   AMP + dGTP <-> ADP + dGDP  (cytoplasm)
   Genes: 411460.6.peg.1939

18. Nucleoside-Diphosphate Kinase (ATP:dGDP), EC 2.7.4.6
   ATP + dGDP <-> ADP + dGTP  (cytoplasm)
   KEGG R01857

19. Nucleoside triphosphate tripolyhydrolase, EC 3.1.5.1
   dGTP + H2O -> Deoxyguanosine + triphosphate(5-)  (cytoplasm)
   Genes: 411460.6.peg.1183 or 411460.6.peg.2540

20. adenylate kinase (Inorganic triphosphate), EC 2.7.4.3
   AMP + triphosphate(5-) <-> ADP + Diphosphate  (cytoplasm)
   Genes: 411460.6.peg.1939

21. Deoxyuridine Phosphorylase, EC 2.4.2.1, 2.4.2.2, 2.4.2.3, 2.4.2.4
   Deoxyuridine + phosphate <-> 2-Deoxy-D-ribose 1-phosphate + uracil  (cytoplasm)
   Genes: 411460.6.peg.1141
   KEGG R02484

22. IMP Dehydrogenase, EC 1.1.1.205
   H2O + IMP + NAD+ -> H+ + NADH + Xanthosine 5-phosphate  (cytoplasm)
   Genes: 411460.6.peg.1519 or 411460.6.peg.178
   KEGG R01130

23. GMP Synthase, EC 6.3.5.2
   ATP + L-glutamine + H2O + Xanthosine 5-phosphate -> AMP + L-glutamate(1-) + GMP + 2 H+ + Diphosphate  (cytoplasm)
   Genes: 411460.6.peg.1858 or 411460.6.peg.1875
   KEGG R01231

24. Guanylate Kinase (GMP:ATP), EC 2.7.4.8
   ATP + GMP <-> ADP + GDP  (cytoplasm)
   Genes: 411460.6.peg.1128 or 411460.6.peg.966
   KEGG R00332

25. guanylate kinase (GMPdATP), EC 2.7.4.8
   dATP + GMP <-> dADP + GDP  (cytoplasm)
   Genes: 411460.6.peg.1128 or 411460.6.peg.966

26. adenylate kinase (dATP)
   AMP + dATP <-> ADP + dADP  (cytoplasm)
   Genes: 411460.6.peg.1939

27. Nucleoside-Diphosphate Kinase (ATP:dADP), EC 2.7.4.6
   ATP + dADP <-> ADP + dATP  (cytoplasm)
   KEGG R01137

28. ATP:AMP Phosphotransferase Ec:2.7.4.11
   ATP + dAMP(2-) <-> ADP + dADP  (cytoplasm)
   Genes: 411460.6.peg.1939

29. Nucleoside-Diphosphate Kinase (ATP:GDP), EC 2.7.4.6
   ATP + GDP <-> ADP + GTP  (cytoplasm)
   KEGG R00330

30. Nucleoside-Diphosphate Kinase (ATP:UDP), EC 2.7.4.6
   ATP + UDP <-> ADP + UTP  (cytoplasm)
   KEGG R00156

31. CTP Synthase (NH3), EC 6.3.4.2
   ATP + Ammonium + UTP -> ADP + CTP + 2 H+ + phosphate  (cytoplasm)
   Genes: 411460.6.peg.405
   KEGG R00571

32. UTPcytidine 5-phosphotransferase, EC 2.7.1.48
   Cytidine + UTP -> CMP + H+ + UDP  (cytoplasm)
   Genes: 411460.6.peg.1178

33. ribonucleoside-triphosphate reductase (UTP), EC 1.17.4.2
   Reduced thioredoxin + UTP -> dUTP + H2O + Oxidized thioredoxin  (cytoplasm)
   Genes: 411460.6.peg.579
   KEGG R02023

34. adenylate kinase (dUTP)
   AMP + dUTP <-> ADP + dUDP  (cytoplasm)
   Genes: 411460.6.peg.1939

35. Nucleoside-Diphosphate Kinase (ATP:dUDP), EC 2.7.4.6
   ATP + dUDP <-> ADP + dUTP  (cytoplasm)
   KEGG R02331

36. ATP:dUMP Phosphotransferase, EC 3.2.1.18
   ATP + dUMP <-> ADP + dUDP  (cytoplasm)
   Genes: 411460.6.peg.1221

37. Uridine triphosphate:AMP phosphotransferase, EC 2.7.4.10
   AMP + UTP <-> ADP + UDP  (cytoplasm)
   Genes: 411460.6.peg.1939

38. Purine-Nucleoside Phosphorylase (Adenosine), EC 2.4.2.1
   Adenosine + phosphate <-> Adenine + alpha-D-Ribose 1-phosphate  (cytoplasm)
   Genes: 411460.6.peg.1141
   KEGG R01561

39. Purine-Nucleoside Phosphorylase (Xanthosine), EC 2.4.2.-, 2.4.2.1
   phosphate + xanthosine <-> alpha-D-Ribose 1-phosphate + Xanthine  (cytoplasm)
   Genes: 411460.6.peg.1141
   KEGG R02297

40. Ribonucleoside-Diphosphate Reductase (ADP), EC 1.17.4.1
   ADP + Reduced thioredoxin -> dADP + H2O + Oxidized thioredoxin  (cytoplasm)
   Genes: 411460.6.peg.593 and 411460.6.peg.594
   KEGG R02017

41. Ribonucleoside-Diphosphate Reductase (GDP), EC 1.17.4.1
   GDP + Reduced thioredoxin -> dGDP + H2O + Oxidized thioredoxin  (cytoplasm)
   Genes: 411460.6.peg.593 and 411460.6.peg.594
   KEGG R02019

42. Ribonucleoside-Diphosphate Reductase (UDP), EC 1.17.4.1
   Reduced thioredoxin + UDP -> dUDP + H2O + Oxidized thioredoxin  (cytoplasm)
   Genes: 411460.6.peg.593 and 411460.6.peg.594
   KEGG R02018

43. ribonucleoside-triphosphate reductase (ATP), EC 1.17.4.2
   ATP + Reduced thioredoxin -> dATP + H2O + Oxidized thioredoxin  (cytoplasm)
   Genes: 411460.6.peg.579
   KEGG R02014

44. ribonucleoside-triphosphate reductase (GTP), EC 1.17.4.2
   GTP + Reduced thioredoxin -> dGTP + H2O + Oxidized thioredoxin  (cytoplasm)
   Genes: 411460.6.peg.579
   KEGG R02020

45. Thymidylate Synthase, EC 2.1.1.45
   dUMP + 5,10-Methylenetetrahydrofolate -> 7,8-Dihydrofolate + dTMP  (cytoplasm)
   Genes: 411460.6.peg.1095
   KEGG R02101

46. DTMP Kinase, EC 2.7.4.12, 2.7.4.13, 2.7.4.9
   ATP + dTMP -> ADP + dTDP  (cytoplasm)
   KEGG R02094

47. adenylate kinase (dTTP)
   AMP + dTTP <-> ADP + dTDP  (cytoplasm)
   Genes: 411460.6.peg.1939

48. Nucleoside-Diphosphate Kinase (ATP:dTDP), EC 2.7.4.6
   ATP + dTDP <-> ADP + dTTP  (cytoplasm)
   KEGG R02093

49. UMP Kinase, EC 2.7.4.14, 2.7.4.22, 2.7.4.4
   ATP + UMP <-> ADP + UDP  (cytoplasm)
   Genes: 411460.6.peg.1221
   KEGG R00158

50. ITPcytidine 5-phosphotransferase, EC 2.7.4.14
   Cytidine + ITP(3-) -> CMP + H+ + IDP(3-)  (cytoplasm)
   Genes: 411460.6.peg.123 or (411460.6.peg.1360 and 411460.6.peg.2312 and 411460.6.peg.2317) or 411460.6.peg.210

51. Nucleoside-Diphosphate Kinase (ATP:IDP), EC 2.7.4.6
   ATP + IDP(3-) <-> ADP + ITP(3-)  (cytoplasm)
   KEGG R00722

Genes: 411460.6.peg.1939, 411460.6.peg.1346, 411460.6.peg.390, 411460.6.peg.856, 411460.6.peg.405, 411460.6.peg.1178, 411460.6.peg.123, 411460.6.peg.1360, 411460.6.peg.2312, 411460.6.peg.2317, 411460.6.peg.210, 411460.6.peg.1128, 411460.6.peg.966, 411460.6.peg.1141, 411460.6.peg.1858, 411460.6.peg.1875, 411460.6.peg.1519, 411460.6.peg.178, 411460.6.peg.1183, 411460.6.peg.2540, 411460.6.peg.593, 411460.6.peg.594, 411460.6.peg.579, 411460.6.peg.1095, 411460.6.peg.1221